modelKMX_PHO (edkerk/pcSecYeastSpecies): Reactions with no subsystem (part 105 of 106)
Organism: an organism or community that the file does not name
17128 reactions and 738 genes.

17079. r_KLMA_70039_peptide_translation
   337 ATP + 674 H2O + 337 GTP + 14 Val-tRNA(Val) + 5 Ile-tRNA(Ile) + 16 Leu-tRNA(Leu) + 3 Met-tRNA(Met) + 2 Cys-tRNA(Cys) + 5 His-tRNA(His) + 9 Tyr-tRNA(Tyr) + 12 Ala-tRNA(Ala) + 6 Asn-tRNA(Asn) + 13 Gln-tRNA(Gln) + 7 Gly-tRNA(Gly) + 18 Lys-tRNA(Lys) + 2 Phe-tRNA(Phe) + 5 Pro-tRNA(Pro) + 8 Ser-tRNA(Ser) + 12 Thr-tRNA(Thr) + 8 Asp-tRNA(Asp) + 8 s_0428 + 15 s_0748 → 674 H+ + 337 ADP + 674 phosphate + 337 GDP + 14 tRNA(Val), cytoplasmic + 5 tRNA(Ile), cytoplasmic + 16 tRNA(Leu), cytoplasmic + 3 tRNA(Met), cytoplasmic + 2 tRNA(Cys), cytoplasmic + 5 tRNA(His), cytoplasmic + 9 tRNA(Tyr), cytoplasmic + 12 tRNA(Ala), cytoplasmic + 6 tRNA(Asn), cytoplasmic + 13 tRNA(Gln), cytoplasmic + 7 tRNA(Gly), cytoplasmic + 18 tRNA(Lys), cytoplasmic + 2 tRNA(Phe), cytoplasmic + 5 tRNA(Pro), cytoplasmic + 8 tRNA(Ser), cytoplasmic + 12 tRNA(Thr), cytoplasmic + 8 tRNA(Asp), cytoplasmic + 8 s_1583 + 15 s_1591 + KLMA 70039 peptide  (cytoplasm)

17080. r_KLMA_70047_peptide_translation
   291 ATP + 582 H2O + 291 GTP + 5 Val-tRNA(Val) + 6 Ile-tRNA(Ile) + 12 Leu-tRNA(Leu) + 3 Met-tRNA(Met) + 3 His-tRNA(His) + 4 Tyr-tRNA(Tyr) + 8 Ala-tRNA(Ala) + 4 Asn-tRNA(Asn) + 9 Gln-tRNA(Gln) + 5 Gly-tRNA(Gly) + 35 Lys-tRNA(Lys) + 2 Phe-tRNA(Phe) + 4 Pro-tRNA(Pro) + 2 Ser-tRNA(Ser) + 6 Thr-tRNA(Thr) + 6 Asp-tRNA(Asp) + 13 s_0428 + 18 s_0748 → 582 H+ + 291 ADP + 582 phosphate + 291 GDP + 5 tRNA(Val), cytoplasmic + 6 tRNA(Ile), cytoplasmic + 12 tRNA(Leu), cytoplasmic + 3 tRNA(Met), cytoplasmic + 3 tRNA(His), cytoplasmic + 4 tRNA(Tyr), cytoplasmic + 8 tRNA(Ala), cytoplasmic + 4 tRNA(Asn), cytoplasmic + 9 tRNA(Gln), cytoplasmic + 5 tRNA(Gly), cytoplasmic + 35 tRNA(Lys), cytoplasmic + 2 tRNA(Phe), cytoplasmic + 4 tRNA(Pro), cytoplasmic + 2 tRNA(Ser), cytoplasmic + 6 tRNA(Thr), cytoplasmic + 6 tRNA(Asp), cytoplasmic + 13 s_1583 + 18 s_1591 + KLMA 70047 peptide  (cytoplasm)

17081. r_KLMA_70068_peptide_translation
   151 ATP + 302 H2O + 151 GTP + 2 Val-tRNA(Val) + 7 Ile-tRNA(Ile) + 4 Leu-tRNA(Leu) + Trp-tRNA(Trp) + 4 Met-tRNA(Met) + Cys-tRNA(Cys) + 3 His-tRNA(His) + 4 Tyr-tRNA(Tyr) + 2 Ala-tRNA(Ala) + 4 Asn-tRNA(Asn) + 2 Gln-tRNA(Gln) + 7 Gly-tRNA(Gly) + 6 Lys-tRNA(Lys) + 5 Phe-tRNA(Phe) + Pro-tRNA(Pro) + 8 Ser-tRNA(Ser) + 3 Asp-tRNA(Asp) + 9 s_0428 + 2 s_0748 → 302 H+ + 151 ADP + 302 phosphate + 151 GDP + 2 tRNA(Val), cytoplasmic + 7 tRNA(Ile), cytoplasmic + 4 tRNA(Leu), cytoplasmic + tRNA(Trp), cytoplasmic + 4 tRNA(Met), cytoplasmic + tRNA(Cys), cytoplasmic + 3 tRNA(His), cytoplasmic + 4 tRNA(Tyr), cytoplasmic + 2 tRNA(Ala), cytoplasmic + 4 tRNA(Asn), cytoplasmic + 2 tRNA(Gln), cytoplasmic + 7 tRNA(Gly), cytoplasmic + 6 tRNA(Lys), cytoplasmic + 5 tRNA(Phe), cytoplasmic + tRNA(Pro), cytoplasmic + 8 tRNA(Ser), cytoplasmic + 3 tRNA(Asp), cytoplasmic + 9 s_1583 + 2 s_1591 + KLMA 70068 peptide  (cytoplasm)

17082. r_KLMA_70070_peptide_translation
   811 ATP + 1622 H2O + 811 GTP + 16 Val-tRNA(Val) + 20 Ile-tRNA(Ile) + 37 Leu-tRNA(Leu) + Trp-tRNA(Trp) + 12 Met-tRNA(Met) + 8 Cys-tRNA(Cys) + 15 His-tRNA(His) + 15 Tyr-tRNA(Tyr) + 21 Ala-tRNA(Ala) + 21 Asn-tRNA(Asn) + 18 Gln-tRNA(Gln) + 13 Gly-tRNA(Gly) + 25 Lys-tRNA(Lys) + 13 Phe-tRNA(Phe) + 13 Pro-tRNA(Pro) + 47 Ser-tRNA(Ser) + 17 Thr-tRNA(Thr) + 31 Asp-tRNA(Asp) + 31 s_0428 + 31 s_0748 → 1622 H+ + 811 ADP + 1622 phosphate + 811 GDP + 16 tRNA(Val), cytoplasmic + 20 tRNA(Ile), cytoplasmic + 37 tRNA(Leu), cytoplasmic + tRNA(Trp), cytoplasmic + 12 tRNA(Met), cytoplasmic + 8 tRNA(Cys), cytoplasmic + 15 tRNA(His), cytoplasmic + 15 tRNA(Tyr), cytoplasmic + 21 tRNA(Ala), cytoplasmic + 21 tRNA(Asn), cytoplasmic + 18 tRNA(Gln), cytoplasmic + 13 tRNA(Gly), cytoplasmic + 25 tRNA(Lys), cytoplasmic + 13 tRNA(Phe), cytoplasmic + 13 tRNA(Pro), cytoplasmic + 47 tRNA(Ser), cytoplasmic + 17 tRNA(Thr), cytoplasmic + 31 tRNA(Asp), cytoplasmic + 31 s_1583 + 31 s_1591 + KLMA 70070 peptide  (cytoplasm)

17083. r_KLMA_70092_peptide_translation
   483 ATP + 966 H2O + 483 GTP + 14 Val-tRNA(Val) + 15 Ile-tRNA(Ile) + 16 Leu-tRNA(Leu) + Trp-tRNA(Trp) + 4 Met-tRNA(Met) + 2 Cys-tRNA(Cys) + 7 His-tRNA(His) + 14 Tyr-tRNA(Tyr) + 19 Ala-tRNA(Ala) + 15 Asn-tRNA(Asn) + 7 Gln-tRNA(Gln) + 19 Gly-tRNA(Gly) + 17 Lys-tRNA(Lys) + 12 Phe-tRNA(Phe) + 7 Pro-tRNA(Pro) + 16 Ser-tRNA(Ser) + 11 Thr-tRNA(Thr) + 17 Asp-tRNA(Asp) + 12 s_0428 + 16 s_0748 → 966 H+ + 483 ADP + 966 phosphate + 483 GDP + 14 tRNA(Val), cytoplasmic + 15 tRNA(Ile), cytoplasmic + 16 tRNA(Leu), cytoplasmic + tRNA(Trp), cytoplasmic + 4 tRNA(Met), cytoplasmic + 2 tRNA(Cys), cytoplasmic + 7 tRNA(His), cytoplasmic + 14 tRNA(Tyr), cytoplasmic + 19 tRNA(Ala), cytoplasmic + 15 tRNA(Asn), cytoplasmic + 7 tRNA(Gln), cytoplasmic + 19 tRNA(Gly), cytoplasmic + 17 tRNA(Lys), cytoplasmic + 12 tRNA(Phe), cytoplasmic + 7 tRNA(Pro), cytoplasmic + 16 tRNA(Ser), cytoplasmic + 11 tRNA(Thr), cytoplasmic + 17 tRNA(Asp), cytoplasmic + 12 s_1583 + 16 s_1591 + KLMA 70092 peptide  (cytoplasm)

17084. r_KLMA_70149_peptide_translation
   263 ATP + 526 H2O + 263 GTP + 11 Val-tRNA(Val) + 8 Ile-tRNA(Ile) + 8 Leu-tRNA(Leu) + Trp-tRNA(Trp) + 4 Met-tRNA(Met) + 7 His-tRNA(His) + 2 Tyr-tRNA(Tyr) + 11 Ala-tRNA(Ala) + 8 Asn-tRNA(Asn) + Gln-tRNA(Gln) + 7 Gly-tRNA(Gly) + 19 Lys-tRNA(Lys) + 4 Phe-tRNA(Phe) + 4 Pro-tRNA(Pro) + 10 Ser-tRNA(Ser) + 6 Thr-tRNA(Thr) + 4 Asp-tRNA(Asp) + 11 s_0428 + 5 s_0748 → 526 H+ + 263 ADP + 526 phosphate + 263 GDP + 11 tRNA(Val), cytoplasmic + 8 tRNA(Ile), cytoplasmic + 8 tRNA(Leu), cytoplasmic + tRNA(Trp), cytoplasmic + 4 tRNA(Met), cytoplasmic + 7 tRNA(His), cytoplasmic + 2 tRNA(Tyr), cytoplasmic + 11 tRNA(Ala), cytoplasmic + 8 tRNA(Asn), cytoplasmic + tRNA(Gln), cytoplasmic + 7 tRNA(Gly), cytoplasmic + 19 tRNA(Lys), cytoplasmic + 4 tRNA(Phe), cytoplasmic + 4 tRNA(Pro), cytoplasmic + 10 tRNA(Ser), cytoplasmic + 6 tRNA(Thr), cytoplasmic + 4 tRNA(Asp), cytoplasmic + 11 s_1583 + 5 s_1591 + KLMA 70149 peptide  (cytoplasm)

17085. r_KLMA_70155_peptide_translation
   277 ATP + 554 H2O + 277 GTP + 13 Val-tRNA(Val) + 6 Ile-tRNA(Ile) + 9 Leu-tRNA(Leu) + 2 Trp-tRNA(Trp) + 8 Met-tRNA(Met) + 2 Cys-tRNA(Cys) + 3 Tyr-tRNA(Tyr) + 15 Ala-tRNA(Ala) + 8 Asn-tRNA(Asn) + 2 Gln-tRNA(Gln) + 17 Gly-tRNA(Gly) + 12 Lys-tRNA(Lys) + 2 Phe-tRNA(Phe) + 7 Pro-tRNA(Pro) + 10 Ser-tRNA(Ser) + 4 Thr-tRNA(Thr) + 5 Asp-tRNA(Asp) + 9 s_0428 + 4 s_0748 → 554 H+ + 277 ADP + 554 phosphate + 277 GDP + 13 tRNA(Val), cytoplasmic + 6 tRNA(Ile), cytoplasmic + 9 tRNA(Leu), cytoplasmic + 2 tRNA(Trp), cytoplasmic + 8 tRNA(Met), cytoplasmic + 2 tRNA(Cys), cytoplasmic + 3 tRNA(Tyr), cytoplasmic + 15 tRNA(Ala), cytoplasmic + 8 tRNA(Asn), cytoplasmic + 2 tRNA(Gln), cytoplasmic + 17 tRNA(Gly), cytoplasmic + 12 tRNA(Lys), cytoplasmic + 2 tRNA(Phe), cytoplasmic + 7 tRNA(Pro), cytoplasmic + 10 tRNA(Ser), cytoplasmic + 4 tRNA(Thr), cytoplasmic + 5 tRNA(Asp), cytoplasmic + 9 s_1583 + 4 s_1591 + KLMA 70155 peptide  (cytoplasm)

17086. r_KLMA_70190_peptide_translation
   253 ATP + 506 H2O + 253 GTP + 13 Val-tRNA(Val) + 5 Ile-tRNA(Ile) + 5 Leu-tRNA(Leu) + 2 Met-tRNA(Met) + Cys-tRNA(Cys) + His-tRNA(His) + 3 Tyr-tRNA(Tyr) + 13 Ala-tRNA(Ala) + 4 Asn-tRNA(Asn) + 6 Gln-tRNA(Gln) + 7 Gly-tRNA(Gly) + 22 Lys-tRNA(Lys) + 2 Phe-tRNA(Phe) + 5 Pro-tRNA(Pro) + 8 Ser-tRNA(Ser) + 8 Thr-tRNA(Thr) + 3 Asp-tRNA(Asp) + 13 s_0428 + 5 s_0748 → 506 H+ + 253 ADP + 506 phosphate + 253 GDP + 13 tRNA(Val), cytoplasmic + 5 tRNA(Ile), cytoplasmic + 5 tRNA(Leu), cytoplasmic + 2 tRNA(Met), cytoplasmic + tRNA(Cys), cytoplasmic + tRNA(His), cytoplasmic + 3 tRNA(Tyr), cytoplasmic + 13 tRNA(Ala), cytoplasmic + 4 tRNA(Asn), cytoplasmic + 6 tRNA(Gln), cytoplasmic + 7 tRNA(Gly), cytoplasmic + 22 tRNA(Lys), cytoplasmic + 2 tRNA(Phe), cytoplasmic + 5 tRNA(Pro), cytoplasmic + 8 tRNA(Ser), cytoplasmic + 8 tRNA(Thr), cytoplasmic + 3 tRNA(Asp), cytoplasmic + 13 s_1583 + 5 s_1591 + KLMA 70190 peptide  (cytoplasm)

17087. r_KLMA_70197_peptide_translation
   1033 ATP + 2066 H2O + 1033 GTP + 36 Val-tRNA(Val) + 24 Ile-tRNA(Ile) + 46 Leu-tRNA(Leu) + 16 Trp-tRNA(Trp) + 11 Met-tRNA(Met) + 13 Cys-tRNA(Cys) + 17 His-tRNA(His) + 11 Tyr-tRNA(Tyr) + 29 Ala-tRNA(Ala) + 21 Asn-tRNA(Asn) + 14 Gln-tRNA(Gln) + 37 Gly-tRNA(Gly) + 41 Lys-tRNA(Lys) + 12 Phe-tRNA(Phe) + 22 Pro-tRNA(Pro) + 46 Ser-tRNA(Ser) + 38 Thr-tRNA(Thr) + 34 Asp-tRNA(Asp) + 25 s_0428 + 23 s_0748 → 2066 H+ + 1033 ADP + 2066 phosphate + 1033 GDP + 36 tRNA(Val), cytoplasmic + 24 tRNA(Ile), cytoplasmic + 46 tRNA(Leu), cytoplasmic + 16 tRNA(Trp), cytoplasmic + 11 tRNA(Met), cytoplasmic + 13 tRNA(Cys), cytoplasmic + 17 tRNA(His), cytoplasmic + 11 tRNA(Tyr), cytoplasmic + 29 tRNA(Ala), cytoplasmic + 21 tRNA(Asn), cytoplasmic + 14 tRNA(Gln), cytoplasmic + 37 tRNA(Gly), cytoplasmic + 41 tRNA(Lys), cytoplasmic + 12 tRNA(Phe), cytoplasmic + 22 tRNA(Pro), cytoplasmic + 46 tRNA(Ser), cytoplasmic + 38 tRNA(Thr), cytoplasmic + 34 tRNA(Asp), cytoplasmic + 25 s_1583 + 23 s_1591 + KLMA 70197 peptide  (cytoplasm)

17088. r_KLMA_70234_peptide_translation
   885 ATP + 1770 H2O + 885 GTP + 29 Val-tRNA(Val) + 39 Ile-tRNA(Ile) + 59 Leu-tRNA(Leu) + 5 Trp-tRNA(Trp) + 8 Met-tRNA(Met) + Cys-tRNA(Cys) + 10 His-tRNA(His) + 19 Tyr-tRNA(Tyr) + 23 Ala-tRNA(Ala) + 21 Asn-tRNA(Asn) + 20 Gln-tRNA(Gln) + 10 Gly-tRNA(Gly) + 47 Lys-tRNA(Lys) + 9 Phe-tRNA(Phe) + 8 Pro-tRNA(Pro) + 30 Ser-tRNA(Ser) + 18 Thr-tRNA(Thr) + 28 Asp-tRNA(Asp) + 16 s_0428 + 42 s_0748 → 1770 H+ + 885 ADP + 1770 phosphate + 885 GDP + 29 tRNA(Val), cytoplasmic + 39 tRNA(Ile), cytoplasmic + 59 tRNA(Leu), cytoplasmic + 5 tRNA(Trp), cytoplasmic + 8 tRNA(Met), cytoplasmic + tRNA(Cys), cytoplasmic + 10 tRNA(His), cytoplasmic + 19 tRNA(Tyr), cytoplasmic + 23 tRNA(Ala), cytoplasmic + 21 tRNA(Asn), cytoplasmic + 20 tRNA(Gln), cytoplasmic + 10 tRNA(Gly), cytoplasmic + 47 tRNA(Lys), cytoplasmic + 9 tRNA(Phe), cytoplasmic + 8 tRNA(Pro), cytoplasmic + 30 tRNA(Ser), cytoplasmic + 18 tRNA(Thr), cytoplasmic + 28 tRNA(Asp), cytoplasmic + 16 s_1583 + 42 s_1591 + KLMA 70234 peptide  (cytoplasm)

17089. r_KLMA_70235_peptide_translation
   1659 ATP + 3318 H2O + 1659 GTP + 35 Val-tRNA(Val) + 49 Ile-tRNA(Ile) + 79 Leu-tRNA(Leu) + 4 Trp-tRNA(Trp) + 15 Met-tRNA(Met) + 4 Cys-tRNA(Cys) + 14 His-tRNA(His) + 20 Tyr-tRNA(Tyr) + 47 Ala-tRNA(Ala) + 38 Asn-tRNA(Asn) + 41 Gln-tRNA(Gln) + 35 Gly-tRNA(Gly) + 99 Lys-tRNA(Lys) + 36 Phe-tRNA(Phe) + 31 Pro-tRNA(Pro) + 58 Ser-tRNA(Ser) + 33 Thr-tRNA(Thr) + 57 Asp-tRNA(Asp) + 44 s_0428 + 90 s_0748 → 3318 H+ + 1659 ADP + 3318 phosphate + 1659 GDP + 35 tRNA(Val), cytoplasmic + 49 tRNA(Ile), cytoplasmic + 79 tRNA(Leu), cytoplasmic + 4 tRNA(Trp), cytoplasmic + 15 tRNA(Met), cytoplasmic + 4 tRNA(Cys), cytoplasmic + 14 tRNA(His), cytoplasmic + 20 tRNA(Tyr), cytoplasmic + 47 tRNA(Ala), cytoplasmic + 38 tRNA(Asn), cytoplasmic + 41 tRNA(Gln), cytoplasmic + 35 tRNA(Gly), cytoplasmic + 99 tRNA(Lys), cytoplasmic + 36 tRNA(Phe), cytoplasmic + 31 tRNA(Pro), cytoplasmic + 58 tRNA(Ser), cytoplasmic + 33 tRNA(Thr), cytoplasmic + 57 tRNA(Asp), cytoplasmic + 44 s_1583 + 90 s_1591 + KLMA 70235 peptide  (cytoplasm)

17090. r_KLMA_70238_peptide_translation
   1221 ATP + 2442 H2O + 1221 GTP + 27 Val-tRNA(Val) + 22 Ile-tRNA(Ile) + 43 Leu-tRNA(Leu) + 3 Trp-tRNA(Trp) + 12 Met-tRNA(Met) + 2 Cys-tRNA(Cys) + 5 His-tRNA(His) + 19 Tyr-tRNA(Tyr) + 37 Ala-tRNA(Ala) + 30 Asn-tRNA(Asn) + 24 Gln-tRNA(Gln) + 27 Gly-tRNA(Gly) + 72 Lys-tRNA(Lys) + 16 Phe-tRNA(Phe) + 10 Pro-tRNA(Pro) + 43 Ser-tRNA(Ser) + 22 Thr-tRNA(Thr) + 64 Asp-tRNA(Asp) + 29 s_0428 + 103 s_0748 → 2442 H+ + 1221 ADP + 2442 phosphate + 1221 GDP + 27 tRNA(Val), cytoplasmic + 22 tRNA(Ile), cytoplasmic + 43 tRNA(Leu), cytoplasmic + 3 tRNA(Trp), cytoplasmic + 12 tRNA(Met), cytoplasmic + 2 tRNA(Cys), cytoplasmic + 5 tRNA(His), cytoplasmic + 19 tRNA(Tyr), cytoplasmic + 37 tRNA(Ala), cytoplasmic + 30 tRNA(Asn), cytoplasmic + 24 tRNA(Gln), cytoplasmic + 27 tRNA(Gly), cytoplasmic + 72 tRNA(Lys), cytoplasmic + 16 tRNA(Phe), cytoplasmic + 10 tRNA(Pro), cytoplasmic + 43 tRNA(Ser), cytoplasmic + 22 tRNA(Thr), cytoplasmic + 64 tRNA(Asp), cytoplasmic + 29 s_1583 + 103 s_1591 + KLMA 70238 peptide  (cytoplasm)

17091. r_KLMA_70282_peptide_translation
   1047 ATP + 2094 H2O + 1047 GTP + 23 Val-tRNA(Val) + 29 Ile-tRNA(Ile) + 72 Leu-tRNA(Leu) + 9 Trp-tRNA(Trp) + 13 Met-tRNA(Met) + 6 Cys-tRNA(Cys) + 14 His-tRNA(His) + 26 Tyr-tRNA(Tyr) + 21 Ala-tRNA(Ala) + 35 Asn-tRNA(Asn) + 21 Gln-tRNA(Gln) + 10 Gly-tRNA(Gly) + 39 Lys-tRNA(Lys) + 33 Phe-tRNA(Phe) + 24 Pro-tRNA(Pro) + 50 Ser-tRNA(Ser) + 22 Thr-tRNA(Thr) + 22 Asp-tRNA(Asp) + 15 s_0428 + 39 s_0748 → 2094 H+ + 1047 ADP + 2094 phosphate + 1047 GDP + 23 tRNA(Val), cytoplasmic + 29 tRNA(Ile), cytoplasmic + 72 tRNA(Leu), cytoplasmic + 9 tRNA(Trp), cytoplasmic + 13 tRNA(Met), cytoplasmic + 6 tRNA(Cys), cytoplasmic + 14 tRNA(His), cytoplasmic + 26 tRNA(Tyr), cytoplasmic + 21 tRNA(Ala), cytoplasmic + 35 tRNA(Asn), cytoplasmic + 21 tRNA(Gln), cytoplasmic + 10 tRNA(Gly), cytoplasmic + 39 tRNA(Lys), cytoplasmic + 33 tRNA(Phe), cytoplasmic + 24 tRNA(Pro), cytoplasmic + 50 tRNA(Ser), cytoplasmic + 22 tRNA(Thr), cytoplasmic + 22 tRNA(Asp), cytoplasmic + 15 s_1583 + 39 s_1591 + KLMA 70282 peptide  (cytoplasm)

17092. r_KLMA_70284_peptide_translation
   503 ATP + 1006 H2O + 503 GTP + 18 Val-tRNA(Val) + 11 Ile-tRNA(Ile) + 17 Leu-tRNA(Leu) + 3 Met-tRNA(Met) + 2 His-tRNA(His) + Tyr-tRNA(Tyr) + 20 Ala-tRNA(Ala) + 9 Asn-tRNA(Asn) + 7 Gln-tRNA(Gln) + 6 Gly-tRNA(Gly) + 39 Lys-tRNA(Lys) + 5 Phe-tRNA(Phe) + 3 Pro-tRNA(Pro) + 33 Ser-tRNA(Ser) + 8 Thr-tRNA(Thr) + 25 Asp-tRNA(Asp) + 12 s_0428 + 32 s_0748 → 1006 H+ + 503 ADP + 1006 phosphate + 503 GDP + 18 tRNA(Val), cytoplasmic + 11 tRNA(Ile), cytoplasmic + 17 tRNA(Leu), cytoplasmic + 3 tRNA(Met), cytoplasmic + 2 tRNA(His), cytoplasmic + tRNA(Tyr), cytoplasmic + 20 tRNA(Ala), cytoplasmic + 9 tRNA(Asn), cytoplasmic + 7 tRNA(Gln), cytoplasmic + 6 tRNA(Gly), cytoplasmic + 39 tRNA(Lys), cytoplasmic + 5 tRNA(Phe), cytoplasmic + 3 tRNA(Pro), cytoplasmic + 33 tRNA(Ser), cytoplasmic + 8 tRNA(Thr), cytoplasmic + 25 tRNA(Asp), cytoplasmic + 12 s_1583 + 32 s_1591 + KLMA 70284 peptide  (cytoplasm)

17093. r_KLMA_70290_peptide_translation
   1199 ATP + 2398 H2O + 1199 GTP + 36 Val-tRNA(Val) + 42 Ile-tRNA(Ile) + 39 Leu-tRNA(Leu) + 9 Trp-tRNA(Trp) + 6 Met-tRNA(Met) + 7 Cys-tRNA(Cys) + 6 His-tRNA(His) + 18 Tyr-tRNA(Tyr) + 41 Ala-tRNA(Ala) + 31 Asn-tRNA(Asn) + 21 Gln-tRNA(Gln) + 39 Gly-tRNA(Gly) + 52 Lys-tRNA(Lys) + 20 Phe-tRNA(Phe) + 19 Pro-tRNA(Pro) + 48 Ser-tRNA(Ser) + 31 Thr-tRNA(Thr) + 43 Asp-tRNA(Asp) + 35 s_0428 + 56 s_0748 → 2398 H+ + 1199 ADP + 2398 phosphate + 1199 GDP + 36 tRNA(Val), cytoplasmic + 42 tRNA(Ile), cytoplasmic + 39 tRNA(Leu), cytoplasmic + 9 tRNA(Trp), cytoplasmic + 6 tRNA(Met), cytoplasmic + 7 tRNA(Cys), cytoplasmic + 6 tRNA(His), cytoplasmic + 18 tRNA(Tyr), cytoplasmic + 41 tRNA(Ala), cytoplasmic + 31 tRNA(Asn), cytoplasmic + 21 tRNA(Gln), cytoplasmic + 39 tRNA(Gly), cytoplasmic + 52 tRNA(Lys), cytoplasmic + 20 tRNA(Phe), cytoplasmic + 19 tRNA(Pro), cytoplasmic + 48 tRNA(Ser), cytoplasmic + 31 tRNA(Thr), cytoplasmic + 43 tRNA(Asp), cytoplasmic + 35 s_1583 + 56 s_1591 + KLMA 70290 peptide  (cytoplasm)

17094. r_KLMA_70297_peptide_translation
   293 ATP + 586 H2O + 293 GTP + 13 Val-tRNA(Val) + 6 Ile-tRNA(Ile) + 12 Leu-tRNA(Leu) + 2 Trp-tRNA(Trp) + 2 Met-tRNA(Met) + 2 Cys-tRNA(Cys) + 2 His-tRNA(His) + Tyr-tRNA(Tyr) + 9 Ala-tRNA(Ala) + 8 Asn-tRNA(Asn) + 2 Gln-tRNA(Gln) + 16 Gly-tRNA(Gly) + 22 Lys-tRNA(Lys) + 6 Phe-tRNA(Phe) + 6 Pro-tRNA(Pro) + 10 Ser-tRNA(Ser) + 4 Thr-tRNA(Thr) + 4 Asp-tRNA(Asp) + 12 s_0428 + 7 s_0748 → 586 H+ + 293 ADP + 586 phosphate + 293 GDP + 13 tRNA(Val), cytoplasmic + 6 tRNA(Ile), cytoplasmic + 12 tRNA(Leu), cytoplasmic + 2 tRNA(Trp), cytoplasmic + 2 tRNA(Met), cytoplasmic + 2 tRNA(Cys), cytoplasmic + 2 tRNA(His), cytoplasmic + tRNA(Tyr), cytoplasmic + 9 tRNA(Ala), cytoplasmic + 8 tRNA(Asn), cytoplasmic + 2 tRNA(Gln), cytoplasmic + 16 tRNA(Gly), cytoplasmic + 22 tRNA(Lys), cytoplasmic + 6 tRNA(Phe), cytoplasmic + 6 tRNA(Pro), cytoplasmic + 10 tRNA(Ser), cytoplasmic + 4 tRNA(Thr), cytoplasmic + 4 tRNA(Asp), cytoplasmic + 12 s_1583 + 7 s_1591 + KLMA 70297 peptide  (cytoplasm)

17095. r_KLMA_70315_peptide_translation
   393 ATP + 786 H2O + 393 GTP + 16 Val-tRNA(Val) + 11 Ile-tRNA(Ile) + 24 Leu-tRNA(Leu) + 5 Met-tRNA(Met) + Cys-tRNA(Cys) + 3 His-tRNA(His) + 11 Tyr-tRNA(Tyr) + 13 Ala-tRNA(Ala) + 3 Asn-tRNA(Asn) + 9 Gln-tRNA(Gln) + 12 Gly-tRNA(Gly) + 15 Lys-tRNA(Lys) + 8 Phe-tRNA(Phe) + 6 Pro-tRNA(Pro) + 12 Ser-tRNA(Ser) + 10 Thr-tRNA(Thr) + 15 Asp-tRNA(Asp) + 11 s_0428 + 11 s_0748 → 786 H+ + 393 ADP + 786 phosphate + 393 GDP + 16 tRNA(Val), cytoplasmic + 11 tRNA(Ile), cytoplasmic + 24 tRNA(Leu), cytoplasmic + 5 tRNA(Met), cytoplasmic + tRNA(Cys), cytoplasmic + 3 tRNA(His), cytoplasmic + 11 tRNA(Tyr), cytoplasmic + 13 tRNA(Ala), cytoplasmic + 3 tRNA(Asn), cytoplasmic + 9 tRNA(Gln), cytoplasmic + 12 tRNA(Gly), cytoplasmic + 15 tRNA(Lys), cytoplasmic + 8 tRNA(Phe), cytoplasmic + 6 tRNA(Pro), cytoplasmic + 12 tRNA(Ser), cytoplasmic + 10 tRNA(Thr), cytoplasmic + 15 tRNA(Asp), cytoplasmic + 11 s_1583 + 11 s_1591 + KLMA 70315 peptide  (cytoplasm)

17096. r_KLMA_70322_peptide_translation
   511 ATP + 1022 H2O + 511 GTP + 23 Val-tRNA(Val) + 16 Ile-tRNA(Ile) + 20 Leu-tRNA(Leu) + Trp-tRNA(Trp) + 2 Met-tRNA(Met) + 5 Cys-tRNA(Cys) + 3 His-tRNA(His) + 9 Tyr-tRNA(Tyr) + 15 Ala-tRNA(Ala) + 8 Asn-tRNA(Asn) + 16 Gln-tRNA(Gln) + 15 Gly-tRNA(Gly) + 19 Lys-tRNA(Lys) + 6 Phe-tRNA(Phe) + 11 Pro-tRNA(Pro) + 19 Ser-tRNA(Ser) + 15 Thr-tRNA(Thr) + 15 Asp-tRNA(Asp) + 16 s_0428 + 21 s_0748 → 1022 H+ + 511 ADP + 1022 phosphate + 511 GDP + 23 tRNA(Val), cytoplasmic + 16 tRNA(Ile), cytoplasmic + 20 tRNA(Leu), cytoplasmic + tRNA(Trp), cytoplasmic + 2 tRNA(Met), cytoplasmic + 5 tRNA(Cys), cytoplasmic + 3 tRNA(His), cytoplasmic + 9 tRNA(Tyr), cytoplasmic + 15 tRNA(Ala), cytoplasmic + 8 tRNA(Asn), cytoplasmic + 16 tRNA(Gln), cytoplasmic + 15 tRNA(Gly), cytoplasmic + 19 tRNA(Lys), cytoplasmic + 6 tRNA(Phe), cytoplasmic + 11 tRNA(Pro), cytoplasmic + 19 tRNA(Ser), cytoplasmic + 15 tRNA(Thr), cytoplasmic + 15 tRNA(Asp), cytoplasmic + 16 s_1583 + 21 s_1591 + KLMA 70322 peptide  (cytoplasm)

17097. r_KLMA_70358_peptide_translation
   389 ATP + 778 H2O + 389 GTP + 11 Val-tRNA(Val) + 9 Ile-tRNA(Ile) + 15 Leu-tRNA(Leu) + 2 Trp-tRNA(Trp) + 5 Met-tRNA(Met) + 6 His-tRNA(His) + 4 Tyr-tRNA(Tyr) + 27 Ala-tRNA(Ala) + 7 Asn-tRNA(Asn) + 6 Gln-tRNA(Gln) + 9 Gly-tRNA(Gly) + 24 Lys-tRNA(Lys) + Phe-tRNA(Phe) + 4 Pro-tRNA(Pro) + 9 Ser-tRNA(Ser) + 6 Thr-tRNA(Thr) + 6 Asp-tRNA(Asp) + 30 s_0428 + 13 s_0748 → 778 H+ + 389 ADP + 778 phosphate + 389 GDP + 11 tRNA(Val), cytoplasmic + 9 tRNA(Ile), cytoplasmic + 15 tRNA(Leu), cytoplasmic + 2 tRNA(Trp), cytoplasmic + 5 tRNA(Met), cytoplasmic + 6 tRNA(His), cytoplasmic + 4 tRNA(Tyr), cytoplasmic + 27 tRNA(Ala), cytoplasmic + 7 tRNA(Asn), cytoplasmic + 6 tRNA(Gln), cytoplasmic + 9 tRNA(Gly), cytoplasmic + 24 tRNA(Lys), cytoplasmic + tRNA(Phe), cytoplasmic + 4 tRNA(Pro), cytoplasmic + 9 tRNA(Ser), cytoplasmic + 6 tRNA(Thr), cytoplasmic + 6 tRNA(Asp), cytoplasmic + 30 s_1583 + 13 s_1591 + KLMA 70358 peptide  (cytoplasm)

17098. r_KLMA_70362_peptide_translation
   2025 ATP + 4050 H2O + 2025 GTP + 46 Val-tRNA(Val) + 43 Ile-tRNA(Ile) + 107 Leu-tRNA(Leu) + 5 Trp-tRNA(Trp) + 14 Met-tRNA(Met) + 2 Cys-tRNA(Cys) + 16 His-tRNA(His) + 30 Tyr-tRNA(Tyr) + 61 Ala-tRNA(Ala) + 52 Asn-tRNA(Asn) + 39 Gln-tRNA(Gln) + 39 Gly-tRNA(Gly) + 109 Lys-tRNA(Lys) + 44 Phe-tRNA(Phe) + 33 Pro-tRNA(Pro) + 80 Ser-tRNA(Ser) + 43 Thr-tRNA(Thr) + 100 Asp-tRNA(Asp) + 28 s_0428 + 121 s_0748 → 4050 H+ + 2025 ADP + 4050 phosphate + 2025 GDP + 46 tRNA(Val), cytoplasmic + 43 tRNA(Ile), cytoplasmic + 107 tRNA(Leu), cytoplasmic + 5 tRNA(Trp), cytoplasmic + 14 tRNA(Met), cytoplasmic + 2 tRNA(Cys), cytoplasmic + 16 tRNA(His), cytoplasmic + 30 tRNA(Tyr), cytoplasmic + 61 tRNA(Ala), cytoplasmic + 52 tRNA(Asn), cytoplasmic + 39 tRNA(Gln), cytoplasmic + 39 tRNA(Gly), cytoplasmic + 109 tRNA(Lys), cytoplasmic + 44 tRNA(Phe), cytoplasmic + 33 tRNA(Pro), cytoplasmic + 80 tRNA(Ser), cytoplasmic + 43 tRNA(Thr), cytoplasmic + 100 tRNA(Asp), cytoplasmic + 28 s_1583 + 121 s_1591 + KLMA 70362 peptide  (cytoplasm)

17099. r_KLMA_70365_peptide_translation
   299 ATP + 598 H2O + 299 GTP + 5 Val-tRNA(Val) + 12 Ile-tRNA(Ile) + 13 Leu-tRNA(Leu) + 3 Trp-tRNA(Trp) + 3 Met-tRNA(Met) + 3 Cys-tRNA(Cys) + 4 His-tRNA(His) + 7 Tyr-tRNA(Tyr) + 10 Ala-tRNA(Ala) + 6 Asn-tRNA(Asn) + 2 Gln-tRNA(Gln) + 7 Gly-tRNA(Gly) + 12 Lys-tRNA(Lys) + 5 Phe-tRNA(Phe) + 15 Pro-tRNA(Pro) + 13 Ser-tRNA(Ser) + 10 Thr-tRNA(Thr) + 12 Asp-tRNA(Asp) + 3 s_0428 + 4 s_0748 → 598 H+ + 299 ADP + 598 phosphate + 299 GDP + 5 tRNA(Val), cytoplasmic + 12 tRNA(Ile), cytoplasmic + 13 tRNA(Leu), cytoplasmic + 3 tRNA(Trp), cytoplasmic + 3 tRNA(Met), cytoplasmic + 3 tRNA(Cys), cytoplasmic + 4 tRNA(His), cytoplasmic + 7 tRNA(Tyr), cytoplasmic + 10 tRNA(Ala), cytoplasmic + 6 tRNA(Asn), cytoplasmic + 2 tRNA(Gln), cytoplasmic + 7 tRNA(Gly), cytoplasmic + 12 tRNA(Lys), cytoplasmic + 5 tRNA(Phe), cytoplasmic + 15 tRNA(Pro), cytoplasmic + 13 tRNA(Ser), cytoplasmic + 10 tRNA(Thr), cytoplasmic + 12 tRNA(Asp), cytoplasmic + 3 s_1583 + 4 s_1591 + KLMA 70365 peptide  (cytoplasm)

17100. r_KLMA_70380_peptide_translation
   779 ATP + 1558 H2O + 779 GTP + 20 Val-tRNA(Val) + 23 Ile-tRNA(Ile) + 42 Leu-tRNA(Leu) + 4 Trp-tRNA(Trp) + 7 Met-tRNA(Met) + 6 Cys-tRNA(Cys) + 7 His-tRNA(His) + 14 Tyr-tRNA(Tyr) + 23 Ala-tRNA(Ala) + 22 Asn-tRNA(Asn) + 12 Gln-tRNA(Gln) + 17 Gly-tRNA(Gly) + 34 Lys-tRNA(Lys) + 21 Phe-tRNA(Phe) + 10 Pro-tRNA(Pro) + 29 Ser-tRNA(Ser) + 25 Thr-tRNA(Thr) + 25 Asp-tRNA(Asp) + 20 s_0428 + 28 s_0748 → 1558 H+ + 779 ADP + 1558 phosphate + 779 GDP + 20 tRNA(Val), cytoplasmic + 23 tRNA(Ile), cytoplasmic + 42 tRNA(Leu), cytoplasmic + 4 tRNA(Trp), cytoplasmic + 7 tRNA(Met), cytoplasmic + 6 tRNA(Cys), cytoplasmic + 7 tRNA(His), cytoplasmic + 14 tRNA(Tyr), cytoplasmic + 23 tRNA(Ala), cytoplasmic + 22 tRNA(Asn), cytoplasmic + 12 tRNA(Gln), cytoplasmic + 17 tRNA(Gly), cytoplasmic + 34 tRNA(Lys), cytoplasmic + 21 tRNA(Phe), cytoplasmic + 10 tRNA(Pro), cytoplasmic + 29 tRNA(Ser), cytoplasmic + 25 tRNA(Thr), cytoplasmic + 25 tRNA(Asp), cytoplasmic + 20 s_1583 + 28 s_1591 + KLMA 70380 peptide  (cytoplasm)

17101. r_KLMA_70414_peptide_translation
   525 ATP + 1050 H2O + 525 GTP + 22 Val-tRNA(Val) + 14 Ile-tRNA(Ile) + 17 Leu-tRNA(Leu) + 3 Trp-tRNA(Trp) + 8 Met-tRNA(Met) + Cys-tRNA(Cys) + 7 His-tRNA(His) + 5 Tyr-tRNA(Tyr) + 16 Ala-tRNA(Ala) + 9 Asn-tRNA(Asn) + 12 Gln-tRNA(Gln) + 18 Gly-tRNA(Gly) + 38 Lys-tRNA(Lys) + 6 Phe-tRNA(Phe) + 12 Pro-tRNA(Pro) + 14 Ser-tRNA(Ser) + 14 Thr-tRNA(Thr) + 7 Asp-tRNA(Asp) + 18 s_0428 + 21 s_0748 → 1050 H+ + 525 ADP + 1050 phosphate + 525 GDP + 22 tRNA(Val), cytoplasmic + 14 tRNA(Ile), cytoplasmic + 17 tRNA(Leu), cytoplasmic + 3 tRNA(Trp), cytoplasmic + 8 tRNA(Met), cytoplasmic + tRNA(Cys), cytoplasmic + 7 tRNA(His), cytoplasmic + 5 tRNA(Tyr), cytoplasmic + 16 tRNA(Ala), cytoplasmic + 9 tRNA(Asn), cytoplasmic + 12 tRNA(Gln), cytoplasmic + 18 tRNA(Gly), cytoplasmic + 38 tRNA(Lys), cytoplasmic + 6 tRNA(Phe), cytoplasmic + 12 tRNA(Pro), cytoplasmic + 14 tRNA(Ser), cytoplasmic + 14 tRNA(Thr), cytoplasmic + 7 tRNA(Asp), cytoplasmic + 18 s_1583 + 21 s_1591 + KLMA 70414 peptide  (cytoplasm)

17102. r_KLMA_70415_peptide_translation
   573 ATP + 1146 H2O + 573 GTP + 12 Val-tRNA(Val) + 9 Ile-tRNA(Ile) + 17 Leu-tRNA(Leu) + 2 Trp-tRNA(Trp) + 9 Met-tRNA(Met) + 4 His-tRNA(His) + 5 Tyr-tRNA(Tyr) + 26 Ala-tRNA(Ala) + 11 Asn-tRNA(Asn) + 11 Gln-tRNA(Gln) + 21 Gly-tRNA(Gly) + 29 Lys-tRNA(Lys) + 7 Phe-tRNA(Phe) + 8 Pro-tRNA(Pro) + 32 Ser-tRNA(Ser) + 10 Thr-tRNA(Thr) + 12 Asp-tRNA(Asp) + 24 s_0428 + 37 s_0748 → 1146 H+ + 573 ADP + 1146 phosphate + 573 GDP + 12 tRNA(Val), cytoplasmic + 9 tRNA(Ile), cytoplasmic + 17 tRNA(Leu), cytoplasmic + 2 tRNA(Trp), cytoplasmic + 9 tRNA(Met), cytoplasmic + 4 tRNA(His), cytoplasmic + 5 tRNA(Tyr), cytoplasmic + 26 tRNA(Ala), cytoplasmic + 11 tRNA(Asn), cytoplasmic + 11 tRNA(Gln), cytoplasmic + 21 tRNA(Gly), cytoplasmic + 29 tRNA(Lys), cytoplasmic + 7 tRNA(Phe), cytoplasmic + 8 tRNA(Pro), cytoplasmic + 32 tRNA(Ser), cytoplasmic + 10 tRNA(Thr), cytoplasmic + 12 tRNA(Asp), cytoplasmic + 24 s_1583 + 37 s_1591 + KLMA 70415 peptide  (cytoplasm)

17103. r_KLMA_70417_peptide_translation
   1355 ATP + 2710 H2O + 1355 GTP + 47 Val-tRNA(Val) + 38 Ile-tRNA(Ile) + 72 Leu-tRNA(Leu) + 7 Trp-tRNA(Trp) + 17 Met-tRNA(Met) + 9 Cys-tRNA(Cys) + 15 His-tRNA(His) + 22 Tyr-tRNA(Tyr) + 34 Ala-tRNA(Ala) + 33 Asn-tRNA(Asn) + 28 Gln-tRNA(Gln) + 25 Gly-tRNA(Gly) + 58 Lys-tRNA(Lys) + 34 Phe-tRNA(Phe) + 23 Pro-tRNA(Pro) + 53 Ser-tRNA(Ser) + 27 Thr-tRNA(Thr) + 42 Asp-tRNA(Asp) + 38 s_0428 + 55 s_0748 → 2710 H+ + 1355 ADP + 2710 phosphate + 1355 GDP + 47 tRNA(Val), cytoplasmic + 38 tRNA(Ile), cytoplasmic + 72 tRNA(Leu), cytoplasmic + 7 tRNA(Trp), cytoplasmic + 17 tRNA(Met), cytoplasmic + 9 tRNA(Cys), cytoplasmic + 15 tRNA(His), cytoplasmic + 22 tRNA(Tyr), cytoplasmic + 34 tRNA(Ala), cytoplasmic + 33 tRNA(Asn), cytoplasmic + 28 tRNA(Gln), cytoplasmic + 25 tRNA(Gly), cytoplasmic + 58 tRNA(Lys), cytoplasmic + 34 tRNA(Phe), cytoplasmic + 23 tRNA(Pro), cytoplasmic + 53 tRNA(Ser), cytoplasmic + 27 tRNA(Thr), cytoplasmic + 42 tRNA(Asp), cytoplasmic + 38 s_1583 + 55 s_1591 + KLMA 70417 peptide  (cytoplasm)

17104. r_KLMA_70419_peptide_translation
   991 ATP + 1982 H2O + 991 GTP + 28 Val-tRNA(Val) + 18 Ile-tRNA(Ile) + 34 Leu-tRNA(Leu) + 2 Trp-tRNA(Trp) + 12 Met-tRNA(Met) + 8 His-tRNA(His) + 14 Tyr-tRNA(Tyr) + 43 Ala-tRNA(Ala) + 19 Asn-tRNA(Asn) + 19 Gln-tRNA(Gln) + 23 Gly-tRNA(Gly) + 52 Lys-tRNA(Lys) + 19 Phe-tRNA(Phe) + 22 Pro-tRNA(Pro) + 35 Ser-tRNA(Ser) + 13 Thr-tRNA(Thr) + 54 Asp-tRNA(Asp) + 21 s_0428 + 59 s_0748 → 1982 H+ + 991 ADP + 1982 phosphate + 991 GDP + 28 tRNA(Val), cytoplasmic + 18 tRNA(Ile), cytoplasmic + 34 tRNA(Leu), cytoplasmic + 2 tRNA(Trp), cytoplasmic + 12 tRNA(Met), cytoplasmic + 8 tRNA(His), cytoplasmic + 14 tRNA(Tyr), cytoplasmic + 43 tRNA(Ala), cytoplasmic + 19 tRNA(Asn), cytoplasmic + 19 tRNA(Gln), cytoplasmic + 23 tRNA(Gly), cytoplasmic + 52 tRNA(Lys), cytoplasmic + 19 tRNA(Phe), cytoplasmic + 22 tRNA(Pro), cytoplasmic + 35 tRNA(Ser), cytoplasmic + 13 tRNA(Thr), cytoplasmic + 54 tRNA(Asp), cytoplasmic + 21 s_1583 + 59 s_1591 + KLMA 70419 peptide  (cytoplasm)

17105. r_KLMA_70422_peptide_translation
   945 ATP + 1890 H2O + 945 GTP + 33 Val-tRNA(Val) + 29 Ile-tRNA(Ile) + 34 Leu-tRNA(Leu) + 3 Trp-tRNA(Trp) + 12 Met-tRNA(Met) + 6 Cys-tRNA(Cys) + 2 His-tRNA(His) + 11 Tyr-tRNA(Tyr) + 38 Ala-tRNA(Ala) + 14 Asn-tRNA(Asn) + 13 Gln-tRNA(Gln) + 36 Gly-tRNA(Gly) + 38 Lys-tRNA(Lys) + 14 Phe-tRNA(Phe) + 29 Pro-tRNA(Pro) + 30 Ser-tRNA(Ser) + 24 Thr-tRNA(Thr) + 30 Asp-tRNA(Asp) + 32 s_0428 + 44 s_0748 → 1890 H+ + 945 ADP + 1890 phosphate + 945 GDP + 33 tRNA(Val), cytoplasmic + 29 tRNA(Ile), cytoplasmic + 34 tRNA(Leu), cytoplasmic + 3 tRNA(Trp), cytoplasmic + 12 tRNA(Met), cytoplasmic + 6 tRNA(Cys), cytoplasmic + 2 tRNA(His), cytoplasmic + 11 tRNA(Tyr), cytoplasmic + 38 tRNA(Ala), cytoplasmic + 14 tRNA(Asn), cytoplasmic + 13 tRNA(Gln), cytoplasmic + 36 tRNA(Gly), cytoplasmic + 38 tRNA(Lys), cytoplasmic + 14 tRNA(Phe), cytoplasmic + 29 tRNA(Pro), cytoplasmic + 30 tRNA(Ser), cytoplasmic + 24 tRNA(Thr), cytoplasmic + 30 tRNA(Asp), cytoplasmic + 32 s_1583 + 44 s_1591 + KLMA 70422 peptide  (cytoplasm)

17106. r_KLMA_70440_peptide_translation
   625 ATP + 1250 H2O + 625 GTP + 30 Val-tRNA(Val) + 14 Ile-tRNA(Ile) + 26 Leu-tRNA(Leu) + 3 Trp-tRNA(Trp) + 22 Met-tRNA(Met) + Cys-tRNA(Cys) + 10 His-tRNA(His) + 7 Tyr-tRNA(Tyr) + 18 Ala-tRNA(Ala) + 16 Asn-tRNA(Asn) + 18 Gln-tRNA(Gln) + 19 Gly-tRNA(Gly) + 21 Lys-tRNA(Lys) + 8 Phe-tRNA(Phe) + 9 Pro-tRNA(Pro) + 19 Ser-tRNA(Ser) + 15 Thr-tRNA(Thr) + 17 Asp-tRNA(Asp) + 15 s_0428 + 24 s_0748 → 1250 H+ + 625 ADP + 1250 phosphate + 625 GDP + 30 tRNA(Val), cytoplasmic + 14 tRNA(Ile), cytoplasmic + 26 tRNA(Leu), cytoplasmic + 3 tRNA(Trp), cytoplasmic + 22 tRNA(Met), cytoplasmic + tRNA(Cys), cytoplasmic + 10 tRNA(His), cytoplasmic + 7 tRNA(Tyr), cytoplasmic + 18 tRNA(Ala), cytoplasmic + 16 tRNA(Asn), cytoplasmic + 18 tRNA(Gln), cytoplasmic + 19 tRNA(Gly), cytoplasmic + 21 tRNA(Lys), cytoplasmic + 8 tRNA(Phe), cytoplasmic + 9 tRNA(Pro), cytoplasmic + 19 tRNA(Ser), cytoplasmic + 15 tRNA(Thr), cytoplasmic + 17 tRNA(Asp), cytoplasmic + 15 s_1583 + 24 s_1591 + KLMA 70440 peptide  (cytoplasm)

17107. r_KLMA_70445_peptide_translation
   417 ATP + 834 H2O + 417 GTP + 10 Val-tRNA(Val) + 11 Ile-tRNA(Ile) + 16 Leu-tRNA(Leu) + 2 Met-tRNA(Met) + 2 His-tRNA(His) + 2 Tyr-tRNA(Tyr) + 13 Ala-tRNA(Ala) + 9 Asn-tRNA(Asn) + 10 Gln-tRNA(Gln) + 9 Gly-tRNA(Gly) + 39 Lys-tRNA(Lys) + 4 Phe-tRNA(Phe) + 4 Pro-tRNA(Pro) + 15 Ser-tRNA(Ser) + 12 Thr-tRNA(Thr) + 9 Asp-tRNA(Asp) + 20 s_0428 + 21 s_0748 → 834 H+ + 417 ADP + 834 phosphate + 417 GDP + 10 tRNA(Val), cytoplasmic + 11 tRNA(Ile), cytoplasmic + 16 tRNA(Leu), cytoplasmic + 2 tRNA(Met), cytoplasmic + 2 tRNA(His), cytoplasmic + 2 tRNA(Tyr), cytoplasmic + 13 tRNA(Ala), cytoplasmic + 9 tRNA(Asn), cytoplasmic + 10 tRNA(Gln), cytoplasmic + 9 tRNA(Gly), cytoplasmic + 39 tRNA(Lys), cytoplasmic + 4 tRNA(Phe), cytoplasmic + 4 tRNA(Pro), cytoplasmic + 15 tRNA(Ser), cytoplasmic + 12 tRNA(Thr), cytoplasmic + 9 tRNA(Asp), cytoplasmic + 20 s_1583 + 21 s_1591 + KLMA 70445 peptide  (cytoplasm)

17108. r_KLMA_70449_peptide_translation
   1197 ATP + 2394 H2O + 1197 GTP + 35 Val-tRNA(Val) + 53 Ile-tRNA(Ile) + 56 Leu-tRNA(Leu) + 6 Trp-tRNA(Trp) + 13 Met-tRNA(Met) + 5 Cys-tRNA(Cys) + 9 His-tRNA(His) + 16 Tyr-tRNA(Tyr) + 32 Ala-tRNA(Ala) + 23 Asn-tRNA(Asn) + 24 Gln-tRNA(Gln) + 27 Gly-tRNA(Gly) + 55 Lys-tRNA(Lys) + 28 Phe-tRNA(Phe) + 26 Pro-tRNA(Pro) + 49 Ser-tRNA(Ser) + 35 Thr-tRNA(Thr) + 39 Asp-tRNA(Asp) + 31 s_0428 + 36 s_0748 → 2394 H+ + 1197 ADP + 2394 phosphate + 1197 GDP + 35 tRNA(Val), cytoplasmic + 53 tRNA(Ile), cytoplasmic + 56 tRNA(Leu), cytoplasmic + 6 tRNA(Trp), cytoplasmic + 13 tRNA(Met), cytoplasmic + 5 tRNA(Cys), cytoplasmic + 9 tRNA(His), cytoplasmic + 16 tRNA(Tyr), cytoplasmic + 32 tRNA(Ala), cytoplasmic + 23 tRNA(Asn), cytoplasmic + 24 tRNA(Gln), cytoplasmic + 27 tRNA(Gly), cytoplasmic + 55 tRNA(Lys), cytoplasmic + 28 tRNA(Phe), cytoplasmic + 26 tRNA(Pro), cytoplasmic + 49 tRNA(Ser), cytoplasmic + 35 tRNA(Thr), cytoplasmic + 39 tRNA(Asp), cytoplasmic + 31 s_1583 + 36 s_1591 + KLMA 70449 peptide  (cytoplasm)

17109. r_KLMA_80023_peptide_translation
   1113 ATP + 2226 H2O + 1113 GTP + 19 Val-tRNA(Val) + 34 Ile-tRNA(Ile) + 49 Leu-tRNA(Leu) + 12 Trp-tRNA(Trp) + 15 Met-tRNA(Met) + 3 Cys-tRNA(Cys) + 13 His-tRNA(His) + 28 Tyr-tRNA(Tyr) + 32 Ala-tRNA(Ala) + 22 Asn-tRNA(Asn) + 15 Gln-tRNA(Gln) + 48 Gly-tRNA(Gly) + 41 Lys-tRNA(Lys) + 29 Phe-tRNA(Phe) + 35 Pro-tRNA(Pro) + 25 Ser-tRNA(Ser) + 36 Thr-tRNA(Thr) + 39 Asp-tRNA(Asp) + 19 s_0428 + 42 s_0748 → 2226 H+ + 1113 ADP + 2226 phosphate + 1113 GDP + 19 tRNA(Val), cytoplasmic + 34 tRNA(Ile), cytoplasmic + 49 tRNA(Leu), cytoplasmic + 12 tRNA(Trp), cytoplasmic + 15 tRNA(Met), cytoplasmic + 3 tRNA(Cys), cytoplasmic + 13 tRNA(His), cytoplasmic + 28 tRNA(Tyr), cytoplasmic + 32 tRNA(Ala), cytoplasmic + 22 tRNA(Asn), cytoplasmic + 15 tRNA(Gln), cytoplasmic + 48 tRNA(Gly), cytoplasmic + 41 tRNA(Lys), cytoplasmic + 29 tRNA(Phe), cytoplasmic + 35 tRNA(Pro), cytoplasmic + 25 tRNA(Ser), cytoplasmic + 36 tRNA(Thr), cytoplasmic + 39 tRNA(Asp), cytoplasmic + 19 s_1583 + 42 s_1591 + KLMA 80023 peptide  (cytoplasm)

17110. r_KLMA_80030_peptide_translation
   567 ATP + 1134 H2O + 567 GTP + 20 Val-tRNA(Val) + 4 Ile-tRNA(Ile) + 16 Leu-tRNA(Leu) + 9 Met-tRNA(Met) + 4 Cys-tRNA(Cys) + 6 His-tRNA(His) + 8 Tyr-tRNA(Tyr) + 32 Ala-tRNA(Ala) + 17 Asn-tRNA(Asn) + 16 Gln-tRNA(Gln) + 14 Gly-tRNA(Gly) + 31 Lys-tRNA(Lys) + 5 Phe-tRNA(Phe) + 11 Pro-tRNA(Pro) + 22 Ser-tRNA(Ser) + 11 Thr-tRNA(Thr) + 11 Asp-tRNA(Asp) + 21 s_0428 + 25 s_0748 → 1134 H+ + 567 ADP + 1134 phosphate + 567 GDP + 20 tRNA(Val), cytoplasmic + 4 tRNA(Ile), cytoplasmic + 16 tRNA(Leu), cytoplasmic + 9 tRNA(Met), cytoplasmic + 4 tRNA(Cys), cytoplasmic + 6 tRNA(His), cytoplasmic + 8 tRNA(Tyr), cytoplasmic + 32 tRNA(Ala), cytoplasmic + 17 tRNA(Asn), cytoplasmic + 16 tRNA(Gln), cytoplasmic + 14 tRNA(Gly), cytoplasmic + 31 tRNA(Lys), cytoplasmic + 5 tRNA(Phe), cytoplasmic + 11 tRNA(Pro), cytoplasmic + 22 tRNA(Ser), cytoplasmic + 11 tRNA(Thr), cytoplasmic + 11 tRNA(Asp), cytoplasmic + 21 s_1583 + 25 s_1591 + KLMA 80030 peptide  (cytoplasm)

17111. r_KLMA_80081_peptide_translation
   407 ATP + 814 H2O + 407 GTP + 8 Val-tRNA(Val) + 6 Ile-tRNA(Ile) + 13 Leu-tRNA(Leu) + Trp-tRNA(Trp) + 10 Met-tRNA(Met) + 4 Cys-tRNA(Cys) + 3 His-tRNA(His) + 4 Tyr-tRNA(Tyr) + 18 Ala-tRNA(Ala) + 9 Asn-tRNA(Asn) + 7 Gln-tRNA(Gln) + 5 Gly-tRNA(Gly) + 23 Lys-tRNA(Lys) + 10 Phe-tRNA(Phe) + 5 Pro-tRNA(Pro) + 10 Ser-tRNA(Ser) + 5 Thr-tRNA(Thr) + 9 Asp-tRNA(Asp) + 26 s_0428 + 27 s_0748 → 814 H+ + 407 ADP + 814 phosphate + 407 GDP + 8 tRNA(Val), cytoplasmic + 6 tRNA(Ile), cytoplasmic + 13 tRNA(Leu), cytoplasmic + tRNA(Trp), cytoplasmic + 10 tRNA(Met), cytoplasmic + 4 tRNA(Cys), cytoplasmic + 3 tRNA(His), cytoplasmic + 4 tRNA(Tyr), cytoplasmic + 18 tRNA(Ala), cytoplasmic + 9 tRNA(Asn), cytoplasmic + 7 tRNA(Gln), cytoplasmic + 5 tRNA(Gly), cytoplasmic + 23 tRNA(Lys), cytoplasmic + 10 tRNA(Phe), cytoplasmic + 5 tRNA(Pro), cytoplasmic + 10 tRNA(Ser), cytoplasmic + 5 tRNA(Thr), cytoplasmic + 9 tRNA(Asp), cytoplasmic + 26 s_1583 + 27 s_1591 + KLMA 80081 peptide  (cytoplasm)

17112. r_KLMA_80096_peptide_translation
   385 ATP + 770 H2O + 385 GTP + 27 Val-tRNA(Val) + 18 Ile-tRNA(Ile) + 10 Leu-tRNA(Leu) + 2 Met-tRNA(Met) + Cys-tRNA(Cys) + 4 His-tRNA(His) + 6 Tyr-tRNA(Tyr) + 6 Ala-tRNA(Ala) + 12 Asn-tRNA(Asn) + 8 Gln-tRNA(Gln) + 12 Gly-tRNA(Gly) + 21 Lys-tRNA(Lys) + 6 Phe-tRNA(Phe) + 4 Pro-tRNA(Pro) + 9 Ser-tRNA(Ser) + 13 Thr-tRNA(Thr) + 10 Asp-tRNA(Asp) + 11 s_0428 + 12 s_0748 → 770 H+ + 385 ADP + 770 phosphate + 385 GDP + 27 tRNA(Val), cytoplasmic + 18 tRNA(Ile), cytoplasmic + 10 tRNA(Leu), cytoplasmic + 2 tRNA(Met), cytoplasmic + tRNA(Cys), cytoplasmic + 4 tRNA(His), cytoplasmic + 6 tRNA(Tyr), cytoplasmic + 6 tRNA(Ala), cytoplasmic + 12 tRNA(Asn), cytoplasmic + 8 tRNA(Gln), cytoplasmic + 12 tRNA(Gly), cytoplasmic + 21 tRNA(Lys), cytoplasmic + 6 tRNA(Phe), cytoplasmic + 4 tRNA(Pro), cytoplasmic + 9 tRNA(Ser), cytoplasmic + 13 tRNA(Thr), cytoplasmic + 10 tRNA(Asp), cytoplasmic + 11 s_1583 + 12 s_1591 + KLMA 80096 peptide  (cytoplasm)

17113. r_KLMA_80126_peptide_translation
   1411 ATP + 2822 H2O + 1411 GTP + 40 Val-tRNA(Val) + 44 Ile-tRNA(Ile) + 56 Leu-tRNA(Leu) + 2 Trp-tRNA(Trp) + 12 Met-tRNA(Met) + 5 Cys-tRNA(Cys) + 14 His-tRNA(His) + 31 Tyr-tRNA(Tyr) + 23 Ala-tRNA(Ala) + 33 Asn-tRNA(Asn) + 34 Gln-tRNA(Gln) + 36 Gly-tRNA(Gly) + 69 Lys-tRNA(Lys) + 36 Phe-tRNA(Phe) + 27 Pro-tRNA(Pro) + 51 Ser-tRNA(Ser) + 32 Thr-tRNA(Thr) + 50 Asp-tRNA(Asp) + 39 s_0428 + 71 s_0748 → 2822 H+ + 1411 ADP + 2822 phosphate + 1411 GDP + 40 tRNA(Val), cytoplasmic + 44 tRNA(Ile), cytoplasmic + 56 tRNA(Leu), cytoplasmic + 2 tRNA(Trp), cytoplasmic + 12 tRNA(Met), cytoplasmic + 5 tRNA(Cys), cytoplasmic + 14 tRNA(His), cytoplasmic + 31 tRNA(Tyr), cytoplasmic + 23 tRNA(Ala), cytoplasmic + 33 tRNA(Asn), cytoplasmic + 34 tRNA(Gln), cytoplasmic + 36 tRNA(Gly), cytoplasmic + 69 tRNA(Lys), cytoplasmic + 36 tRNA(Phe), cytoplasmic + 27 tRNA(Pro), cytoplasmic + 51 tRNA(Ser), cytoplasmic + 32 tRNA(Thr), cytoplasmic + 50 tRNA(Asp), cytoplasmic + 39 s_1583 + 71 s_1591 + KLMA 80126 peptide  (cytoplasm)

17114. r_KLMA_80170_peptide_translation
   1257 ATP + 2514 H2O + 1257 GTP + 35 Val-tRNA(Val) + 29 Ile-tRNA(Ile) + 51 Leu-tRNA(Leu) + Trp-tRNA(Trp) + 11 Met-tRNA(Met) + 7 Cys-tRNA(Cys) + 8 His-tRNA(His) + 14 Tyr-tRNA(Tyr) + 57 Ala-tRNA(Ala) + 23 Asn-tRNA(Asn) + 28 Gln-tRNA(Gln) + 31 Gly-tRNA(Gly) + 64 Lys-tRNA(Lys) + 26 Phe-tRNA(Phe) + 28 Pro-tRNA(Pro) + 34 Ser-tRNA(Ser) + 29 Thr-tRNA(Thr) + 51 Asp-tRNA(Asp) + 31 s_0428 + 70 s_0748 → 2514 H+ + 1257 ADP + 2514 phosphate + 1257 GDP + 35 tRNA(Val), cytoplasmic + 29 tRNA(Ile), cytoplasmic + 51 tRNA(Leu), cytoplasmic + tRNA(Trp), cytoplasmic + 11 tRNA(Met), cytoplasmic + 7 tRNA(Cys), cytoplasmic + 8 tRNA(His), cytoplasmic + 14 tRNA(Tyr), cytoplasmic + 57 tRNA(Ala), cytoplasmic + 23 tRNA(Asn), cytoplasmic + 28 tRNA(Gln), cytoplasmic + 31 tRNA(Gly), cytoplasmic + 64 tRNA(Lys), cytoplasmic + 26 tRNA(Phe), cytoplasmic + 28 tRNA(Pro), cytoplasmic + 34 tRNA(Ser), cytoplasmic + 29 tRNA(Thr), cytoplasmic + 51 tRNA(Asp), cytoplasmic + 31 s_1583 + 70 s_1591 + KLMA 80170 peptide  (cytoplasm)

17115. r_KLMA_80194_peptide_translation
   581 ATP + 1162 H2O + 581 GTP + 11 Val-tRNA(Val) + 10 Ile-tRNA(Ile) + 18 Leu-tRNA(Leu) + 5 Trp-tRNA(Trp) + 8 Met-tRNA(Met) + Cys-tRNA(Cys) + 4 His-tRNA(His) + 2 Tyr-tRNA(Tyr) + 17 Ala-tRNA(Ala) + 11 Asn-tRNA(Asn) + 7 Gln-tRNA(Gln) + 18 Gly-tRNA(Gly) + 68 Lys-tRNA(Lys) + 6 Phe-tRNA(Phe) + 4 Pro-tRNA(Pro) + 23 Ser-tRNA(Ser) + 15 Thr-tRNA(Thr) + 28 Asp-tRNA(Asp) + 13 s_0428 + 21 s_0748 → 1162 H+ + 581 ADP + 1162 phosphate + 581 GDP + 11 tRNA(Val), cytoplasmic + 10 tRNA(Ile), cytoplasmic + 18 tRNA(Leu), cytoplasmic + 5 tRNA(Trp), cytoplasmic + 8 tRNA(Met), cytoplasmic + tRNA(Cys), cytoplasmic + 4 tRNA(His), cytoplasmic + 2 tRNA(Tyr), cytoplasmic + 17 tRNA(Ala), cytoplasmic + 11 tRNA(Asn), cytoplasmic + 7 tRNA(Gln), cytoplasmic + 18 tRNA(Gly), cytoplasmic + 68 tRNA(Lys), cytoplasmic + 6 tRNA(Phe), cytoplasmic + 4 tRNA(Pro), cytoplasmic + 23 tRNA(Ser), cytoplasmic + 15 tRNA(Thr), cytoplasmic + 28 tRNA(Asp), cytoplasmic + 13 s_1583 + 21 s_1591 + KLMA 80194 peptide  (cytoplasm)